Transport, Outer Membrane Porin in an organism or community that the file does not name
Subsystem of iQY1018 (faepimnipa/GEMs_bacteria), a genome-scale metabolic model of an organism or community that the file does not name. It holds 4 reactions and 3 genes.
The model file names no subsystems; reactions are grouped by the subsystem or pathway that their identifiers have in BiGG, VMH, KEGG or MetaCyc, so a group may be only a fragment of its pathway.

1. glycolate transport via diffusion (extracellular to periplasm)
   H+ [extracellular space] + Glycolate [extracellular space] <=> H+ [cytosol] + Glycolate [cytosol]
   Rhea 29450; MetaNetX MNXR100333

2. magnesium transport in/out via permease (no H+), EC 1.A.35.-.-
   Mg [cytosol] <=> Mg [extracellular space]
   Genes: PST_2041
   Rhea 29830; MetaNetX MNXR101507

3. EX_pro_L_e
   L-Proline [extracellular space] => L-Proline [cytosol]
   Genes: PST_2918 Closed in the default model.

4. Potassium uptake, EC 1.A.1.-.-
   K+ [extracellular space] <=> K+ [cytosol]
   Genes: PST_3880